Path2Models BMID000000142042: Porphyrin and chlorophyll metabolism
Organism: Streptococcus gallolyticus (strain UCN34)
5 reactions and 3 genes.
The model assigns no subsystems; reactions are grouped by the KEGG pathway of their KEGG reaction, so a group may be only a fragment of its pathway. Arrows are two-way because the pipeline did not curate directions.

1. Uroporphyrinogen-III carboxy-lyase (MNXR5288_i), EC 4.1.1.37
   4 H(+) + uroporphyrinogen III(8-) ⇌ 4 CO(2) + coproporphyrinogen III(4-)  (intracellular)
   Genes: GALLO_1275
   KEGG R03197

2. coproporphyrinogen-III:S-adenosyl-L-methionine oxidoreductase(decarboxylating) (MNXR1273_i), EC 1.3.99.22
   2 CO(2) + 2 5'-deoxyadenosine + protoporphyrinogen(2-) + 2 L-methionine zwitterion ⇌ 2 S-adenosyl-L-methionine + coproporphyrinogen III(4-)  (intracellular)
   Genes: GALLO_1452
   KEGG R06895

3. Coproporphyrinogen:oxygen oxidoreductase(decarboxylating) (MNXR1272_i), EC 1.3.3.3
   2 H(+) + dioxygen + coproporphyrinogen III(4-) ⇌ 2 CO(2) + 2 H2O + protoporphyrinogen(2-)  (intracellular)
   Genes: GALLO_1452
   KEGG R03220

4. Uroporphyrinogen I carboxy-lyase (MNXR5289_i), EC 4.1.1.37
   4 H(+) + uroporphyrinogen I ⇌ 4 CO(2) + coproporphyrinogen I  (intracellular)
   Genes: GALLO_1275
   KEGG R04972

5. L-glutamate:tRNA(Glu) ligase (AMP-forming) (MNXR48752_i), EC 6.1.1.17, 6.1.1.24
   ATP + L-glutamate + tRNA(Glu) ⇌ diphosphate(3-) + AMP + L-glutamyl-tRNA(Glu)  (intracellular)
   Genes: GALLO_2084
   KEGG R05578

Genes: GALLO_1452, GALLO_1275, GALLO_2084